Vitamin B6 metabolism in an organism or community that the file does not name
Subsystem of TBepi4208_SEED_model (celawson87/reverseEcology), a genome-scale metabolic model of an organism or community that the file does not name. It holds 4 reactions and 4 genes.
The model file names no subsystems; reactions are grouped by the subsystem or pathway that their identifiers have in BiGG, VMH, KEGG or MetaCyc, so a group may be only a fragment of its pathway.

- H2O + 4-(Phosphonooxy)-threonine → 4-Hydroxy-L-threonine + H+ + Phosphate in the cytosol_0. O-Phospho-4-hydroxy-L-threonine phospho-lyase (adding water) (EC 4.2.3.1), encoded by TBepi4208_CDS_303.
- D-Ribulose5-phosphate + Glyceraldehyde3-phosphate + L-Glutamine → 2 H+ + Pyridoxal phosphate + Phosphate + 3 H2O + L-Glutamate in the cytosol_0. rxn05144, encoded by TBepi4208_CDS_953 or TBepi4208_CDS_954.
- D-Erythrose4-phosphate + H2O + NAD → 2 H+ + NADH + 4-Phosphoerythronate in the cytosol_0. D-erythrose 4-phosphate:NAD+ oxidoreductase (EC 1.2.1.72), encoded by TBepi4208_CDS_781.
- H+ + 2-Amino-3-oxo-4-phosphonooxybutyrate → CO2 + 3-Amino-2-oxopropyl phosphate in the cytosol_0. rxn05116, encoded by unknown gene.

Genes: TBepi4208_CDS_303, TBepi4208_CDS_953, TBepi4208_CDS_954, TBepi4208_CDS_781